PHAs Metabolism in an organism or community that the file does not name
Subsystem of SRR9220474.asm1 (Gibbons-Lab/2021_microbiome_course_data), a genome-scale metabolic model of an organism or community that the file does not name. It holds 82 reactions and 2 genes.
The model file names no subsystems; reactions are grouped by the subsystem or pathway that their identifiers have in BiGG, VMH, KEGG or MetaCyc, so a group may be only a fragment of its pathway.

reaction | equation | compartment | EC | gene rule | PMID
3R  3 Hydroxyacyl CoANADP oxidoreductase | 3-Oxodecanoyl-CoA + H+ + Nicotinamide adenine dinucleotide phosphate - reduced <-> (R)-Hydroxydecanoyl-CoA + Nicotinamide adenine dinucleotide phosphate | cytosol | 1.1.1.36 | k141_26_12 | -
R hydroxy acyl CoA thioesterase  C100 | (R)-Hydroxydecanoyl-CoA + H2O -> 3 hydroxydecanoic acid + Coenzyme A + H+ | cytosol | - | k141_21_269 | -
3R  3 Hydroxyacyl CoANADP oxidoreductase | 3 oxo 4Z decenoyl CoA + H+ + Nicotinamide adenine dinucleotide phosphate - reduced <-> 3 Hydroxy 4Z decenoyl CoA + Nicotinamide adenine dinucleotide phosphate | cytosol | - | k141_26_12 | -
3 hydroxyacyl Coa dehydratase   R  3 hydroxy  4Z  decenyl CoA | 3 Hydroxy 4Z decenoyl CoA <-> 2 trans 4 cis decadienoyl CoA + H2O | cytosol | - | - | -
R hydroxy phenyl acyl CoA thioesterase  C101 | 3 Hydroxy 4Z decenoyl CoA + H2O -> 3 Hydroxy 4Z decenic acid + Coenzyme A + H+ | cytosol | - | k141_21_269 | -
R 3 Hydroxyacid Acyl CoA Synthetase  C101 | 3 Hydroxy 4Z decenic acid + ATP + Coenzyme A -> 3 Hydroxy 4Z decenoyl CoA + AMP + Diphosphate | cytosol | - | - | -
R  Hydroxyacyl CoANADP oxidoreductase | 3-Oxododecanoyl-CoA + H+ + Nicotinamide adenine dinucleotide phosphate - reduced <-> (R)-3-Hydroxydodecanoyl-CoA + Nicotinamide adenine dinucleotide phosphate | cytosol | - | k141_26_12 | -
R hydroxy acyl CoA thioesterase  C120 | (R)-3-Hydroxydodecanoyl-CoA + H2O -> 3 Hydroxydodecanoic acid + Coenzyme A + H+ | cytosol | - | k141_21_269 | -
R 3 Hydroxyacid Acyl CoA Synthetase  C120 | 3 Hydroxydodecanoic acid + ATP + Coenzyme A -> (R)-3-Hydroxydodecanoyl-CoA + AMP + Diphosphate | cytosol | - | - | -
R  Hydroxyacyl CoANADP oxidoreductase | 3 oxo 5Z dodedecenyl CoA + H+ + Nicotinamide adenine dinucleotide phosphate - reduced <-> (R)-Hydroxydodecanoyl-5-en-CoA + Nicotinamide adenine dinucleotide phosphate | cytosol | - | k141_26_12 | -
3 hydroxyacyl Coa dehydratase   3R  3 hydroxy  5Z  dodedecenyl CoA | (R)-Hydroxydodecanoyl-5-en-CoA <-> Trans cis dodedeca 2 5 dienoyl CoA + H2O | cytosol | - | - | -
R hydroxy acyl CoA thioesterase  C121 | (R)-Hydroxydodecanoyl-5-en-CoA + H2O -> 3 Hydroxydodecanoic 5 en acid + Coenzyme A + H+ | cytosol | - | k141_21_269 | -
R 3 Hydroxyacid Acyl CoA Synthetase  C121 | 3 Hydroxydodecanoic 5 en acid + ATP + Coenzyme A -> (R)-Hydroxydodecanoyl-5-en-CoA + AMP + Diphosphate | cytosol | - | - | -
R  Hydroxyacyl CoANADP oxidoreductase | 3 oxo 6Z dodedecenyl CoA + H+ + Nicotinamide adenine dinucleotide phosphate - reduced <-> 3 hydroxy 6Z dodedecenyl CoA + Nicotinamide adenine dinucleotide phosphate | cytosol | - | k141_26_12 | -
3 hydroxyacyl Coa dehydratase   R  3 hydroxy  6Z  dodedecenyl CoA | 3 hydroxy 6Z dodedecenyl CoA <-> Trans cis dodedec 2 6 dienoyl CoA + H2O | cytosol | - | - | -
R hydroxy acyl CoA thioesterase  C121d6 | 3 hydroxy 6Z dodedecenyl CoA + H2O -> 3 Hydroxydodecanoic 6 en acid + Coenzyme A + H+ | cytosol | - | k141_21_269 | -
R 3 Hydroxyacid Acyl CoA Synthetase  C121d6 | 3 Hydroxydodecanoic 6 en acid + ATP + Coenzyme A -> 3 hydroxy 6Z dodedecenyl CoA + AMP + Diphosphate | cytosol | - | - | -
3R  3 Hydroxyacyl CoANADP oxidoreductase | 3-Oxotetradecanoyl-CoA + H+ + Nicotinamide adenine dinucleotide phosphate - reduced <-> (R)-3-hydroxytetradecanoyl-coa + Nicotinamide adenine dinucleotide phosphate | cytosol | 1.1.1.36 | k141_26_12 | -
R hydroxy acyl CoA thioesterase  C140 | (R)-3-hydroxytetradecanoyl-coa + H2O -> 3 Hydroxytetradecanoic acid + Coenzyme A + H+ | cytosol | - | k141_21_269 | -
R  Hydroxyacyl CoANADP oxidoreductase | 3 oxo 5Z tetradecenyl CoA + H+ + Nicotinamide adenine dinucleotide phosphate - reduced <-> 3 hydroxy 5Z tetradecenyl CoA + Nicotinamide adenine dinucleotide phosphate | cytosol | - | k141_26_12 | -
3 hydroxyacyl Coa dehydratase   3R  3 hydroxy  5Z  tetradecenyl CoA | 3 hydroxy 5Z tetradecenyl CoA <-> H2O + Trans cis tetradeca 2 5 dienoyl CoA | cytosol | - | - | -
R hydroxy acyl CoA thioesterase  C141 | 3 hydroxy 5Z tetradecenyl CoA + H2O -> 3 hydroxy 5Z tetradecenic acid + Coenzyme A + H+ | cytosol | - | k141_21_269 | -
R 3 Hydroxyacid Acyl CoA Synthetase  C141 | 3 hydroxy 5Z tetradecenic acid + ATP + Coenzyme A -> 3 hydroxy 5Z tetradecenyl CoA + AMP + Diphosphate | cytosol | - | - | -
R  Hydroxyacyl CoANADP oxidoreductase | 3 oxo 7Z tetradecenyl CoA + H+ + Nicotinamide adenine dinucleotide phosphate - reduced <-> (R)-3-hydroxy-cis-myristol-7-eoyl-CoA + Nicotinamide adenine dinucleotide phosphate | cytosol | - | k141_26_12 | -
3 hydroxyacyl Coa dehydratase   3R  3 hydroxy  7Z  tetradecenyl CoA | (R)-3-hydroxy-cis-myristol-7-eoyl-CoA <-> H2O + Trans cis tetradeca 2 7 dienoyl CoA | cytosol | - | - | -
R hydroxy acyl CoA thioesterase  C141 | (R)-3-hydroxy-cis-myristol-7-eoyl-CoA + H2O -> 3 hydroxy cis myristol 7 en + Coenzyme A + H+ | cytosol | - | k141_21_269 | -
R 3 Hydroxyacid Acyl CoA Synthetase  C141 | 3 hydroxy cis myristol 7 en + ATP + Coenzyme A -> (R)-3-hydroxy-cis-myristol-7-eoyl-CoA + AMP + Diphosphate | cytosol | - | - | -
R  Hydroxyacyl CoANADP oxidoreductase | 3 oxo 5Z 8Z tetradec dienyl CoA + H+ + Nicotinamide adenine dinucleotide phosphate - reduced <-> 3 hydroxy 5Z 8Z tetradecedienyl CoA + Nicotinamide adenine dinucleotide phosphate | cytosol | - | k141_26_12 | -
3 hydroxyacyl Coa dehydratase   3R  3 hydroxy 5Z 8Z  tetradecedienyl CoA | 3 hydroxy 5Z 8Z tetradecedienyl CoA <-> H2O + Trans cis cis tetradec 2 5 8 trienoyl CoA | cytosol | - | - | -
R hydroxy acyl CoA thioesterase  C142 | 3 hydroxy 5Z 8Z tetradecedienyl CoA + H2O -> 3 hydroxy 5Z 8Z tetradecedienic acid + Coenzyme A + H+ | cytosol | - | k141_21_269 | -
R 3 Hydroxyacid Acyl CoA Synthetase  C142 | 3 hydroxy 5Z 8Z tetradecedienic acid + ATP + Coenzyme A -> 3 hydroxy 5Z 8Z tetradecedienyl CoA + AMP + Diphosphate | cytosol | - | - | -
3R  3 Hydroxyacyl CoANADP oxidoreductase | 3-Oxohexanoyl-CoA + H+ + Nicotinamide adenine dinucleotide phosphate - reduced <-> (R)-Hydroxyhexanoyl-CoA + Nicotinamide adenine dinucleotide phosphate | cytosol | 1.1.1.36 | k141_26_12 | -
R hydroxy acyl CoA thioesterase  C60 | (R)-Hydroxyhexanoyl-CoA + H2O -> 3 hydroxyhexanoic acid + Coenzyme A + H+ | cytosol | - | k141_21_269 | -
R 3 Hydroxyacid Acyl CoA Synthetase  C60 | 3 hydroxyhexanoic acid + ATP + Coenzyme A -> (R)-Hydroxyhexanoyl-CoA + AMP + Diphosphate | cytosol | - | - | -
3R  3 Hydroxyacyl CoANADP oxidoreductase | 3 oxoheptanoyl CoA + H+ + Nicotinamide adenine dinucleotide phosphate - reduced <-> 3 Hydroxyheptanoyl CoA + Nicotinamide adenine dinucleotide phosphate | cytosol | - | k141_26_12 | -
3 hydroxyacyl Coa dehydratase   3R  3 hydroxyheptanoyl CoA | 3 Hydroxyheptanoyl CoA <-> H2O + Hep 2 enoyl CoA | cytosol | - | - | -
R hydroxy acyl CoA thioesterase  C70 | 3 Hydroxyheptanoyl CoA + H2O -> 3 hydroxyheptanoic acid + Coenzyme A + H+ | cytosol | - | k141_21_269 | -
R 3 Hydroxyacid Acyl CoA Synthetase  C70 | 3 hydroxyheptanoic acid + ATP + Coenzyme A -> 3 Hydroxyheptanoyl CoA + AMP + Diphosphate | cytosol | - | - | -
3R  3 Hydroxyacyl CoANADP oxidoreductase | 3-Oxooctanoyl-CoA + H+ + Nicotinamide adenine dinucleotide phosphate - reduced <-> (R)-Hydroxyoctanoyl-CoA + Nicotinamide adenine dinucleotide phosphate | cytosol | 1.1.1.36 | k141_26_12 | -
R hydroxy acyl CoA thioesterase  C80 | (R)-Hydroxyoctanoyl-CoA + H2O -> 3 hydroxyoctanoic acid + Coenzyme A + H+ | cytosol | - | k141_21_269 | -
3R  3 Hydroxyacyl CoANADP oxidoreductase | 3 Oxononanoyl CoA + H+ + Nicotinamide adenine dinucleotide phosphate - reduced <-> 3 Hydroxynonanoyl CoA + Nicotinamide adenine dinucleotide phosphate | cytosol | - | k141_26_12 | -
3 hydroxyacyl Coa dehydratase   3R  3 hydroxynonanoyl CoA | 3 Hydroxynonanoyl CoA <-> H2O + Nona 2 enoyl CoA | cytosol | - | - | -
R hydroxy acyl CoA thioesterase  C90 | 3 Hydroxynonanoyl CoA + H2O -> 3 hydroxynonanoic acid + Coenzyme A + H+ | cytosol | - | k141_21_269 | -
R 3 Hydroxyacid Acyl CoA Synthetase  C90 | 3 hydroxynonanoic acid + ATP + Coenzyme A -> 3 Hydroxynonanoyl CoA + AMP + Diphosphate | cytosol | - | - | -
R  Hydroxyacyl CoANADP oxidoreductase | 3 Oxophenyldecanoyl CoA + H+ + Nicotinamide adenine dinucleotide phosphate - reduced <-> 3 Hydroxyphenyldecanoyl CoA + Nicotinamide adenine dinucleotide phosphate | cytosol | - | k141_26_12 | -
3 hydroxyacyl Coa dehydratase   3R  3 hydroxyphenyldecanoyl CoA | 3 Hydroxyphenyldecanoyl CoA <-> H2O + Phenyl deca 2 enoyl CoA | cytosol | - | - | -
R hydroxy phenyl acyl CoA thioesterase  Phenyl C100 | 3 Hydroxyphenyldecanoyl CoA + H2O -> 3 Hydroxy 10 phenyldecanoic acid + Coenzyme A + H+ | cytosol | - | k141_21_269 | -
R 3 Hydroxyacid Acyl CoA Synthetase  Phenyl C100 | 3 Hydroxy 10 phenyldecanoic acid + ATP + Coenzyme A -> 3 Hydroxyphenyldecanoyl CoA + AMP + Diphosphate | cytosol | - | - | -
R  Hydroxyacyl CoANADP oxidoreductase | 3 Oxophenylbutanoyl CoA + H+ + Nicotinamide adenine dinucleotide phosphate - reduced <-> 3 Hydroxyphenylbutanoyl CoA + Nicotinamide adenine dinucleotide phosphate | cytosol | - | k141_26_12 | -
3 hydroxyacyl Coa dehydratase   3R  3 hydroxyphenylbutanoyl CoA | 3 Hydroxyphenylbutanoyl CoA <-> H2O + 4 Phenyl but 2 enoyl CoA | cytosol | - | - | -
R hydroxy phenyl acyl CoA thioesterase  Phenyl C40 | 3 Hydroxyphenylbutanoyl CoA + H2O -> 3 Hydroxyphenylbutanoic acid + Coenzyme A + H+ | cytosol | - | k141_21_269 | -
R 3 Hydroxyacid Acyl CoA Synthetase  Phenyl C40 | 3 Hydroxyphenylbutanoic acid + ATP + Coenzyme A -> 3 Hydroxyphenylbutanoyl CoA + AMP + Diphosphate | cytosol | - | - | -
R  Hydroxyacyl CoANADP oxidoreductase | 3 Oxophenylpentanoyl CoA + H+ + Nicotinamide adenine dinucleotide phosphate - reduced <-> 3 Hydroxyphenylpentanoyl CoA + Nicotinamide adenine dinucleotide phosphate | cytosol | - | k141_26_12 | -
3 hydroxyacyl Coa dehydratase   3R  3 hydroxyphenylpentanoyl CoA | 3 Hydroxyphenylpentanoyl CoA <-> H2O + Phenyl pent 2 enoyl CoA | cytosol | - | - | -
R hydroxy phenyl acyl CoA thioesterase  Phenyl C50 | 3 Hydroxyphenylpentanoyl CoA + H2O -> 3 Hydroxy 5 phenylpentanoic acic + Coenzyme A + H+ | cytosol | - | k141_21_269 | -
R 3 Hydroxyacid Acyl CoA Synthetase  Phenyl C50 | 3 Hydroxy 5 phenylpentanoic acic + ATP + Coenzyme A -> 3 Hydroxyphenylpentanoyl CoA + AMP + Diphosphate | cytosol | - | - | -
R  Hydroxyacyl CoANADP oxidoreductase | 3 Oxophenylhexanoyl CoA + H+ + Nicotinamide adenine dinucleotide phosphate - reduced <-> 3 Hydroxyphenylhexanoyl CoA + Nicotinamide adenine dinucleotide phosphate | cytosol | - | k141_26_12 | -
3 hydroxyacyl Coa dehydratase   3R  3 hydroxyphenylhexanoyl CoA | 3 Hydroxyphenylhexanoyl CoA <-> H2O + Phenyl hexa 2 enoyl CoA | cytosol | - | - | -
R hydroxy phenyl acyl CoA thioesterase  Phenyl C60 | 3 Hydroxyphenylhexanoyl CoA + H2O -> 3 Hydroxy 6 phenylhexanoic acid + Coenzyme A + H+ | cytosol | - | k141_21_269 | -
R 3 Hydroxyacid Acyl CoA Synthetase  Phenyl C60 | 3 Hydroxy 6 phenylhexanoic acid + ATP + Coenzyme A -> 3 Hydroxyphenylhexanoyl CoA + AMP + Diphosphate | cytosol | - | - | -
R  Hydroxyacyl CoANADP oxidoreductase | 3 Oxophenylheptanoyl CoA + H+ + Nicotinamide adenine dinucleotide phosphate - reduced <-> 3 Hydroxyphenylheptanoyl CoA + Nicotinamide adenine dinucleotide phosphate | cytosol | - | k141_26_12 | -
3 hydroxyacyl Coa dehydratase   3R  3 hydroxyphenylheptanoyl CoA | 3 Hydroxyphenylheptanoyl CoA <-> H2O + Phenyl hepta 2 enoyl CoA | cytosol | - | - | -
R hydroxy phenyl acyl CoA thioesterase  Phenyl C70 | 3 Hydroxyphenylheptanoyl CoA + H2O -> 3 Hydroxy 7 phenylheptanoic acid + Coenzyme A + H+ | cytosol | - | k141_21_269 | -
R 3 Hydroxyacid Acyl CoA Synthetase  Phenyl C70 | 3 Hydroxy 7 phenylheptanoic acid + ATP + Coenzyme A -> 3 Hydroxyphenylheptanoyl CoA + AMP + Diphosphate | cytosol | - | - | -
R  Hydroxyacyl CoANADP oxidoreductase | 3 Oxophenyloctanoyl CoA + H+ + Nicotinamide adenine dinucleotide phosphate - reduced <-> 3 Hydroxyphenyloctanoyl CoA + Nicotinamide adenine dinucleotide phosphate | cytosol | - | k141_26_12 | -
3 hydroxyacyl Coa dehydratase   3R  3 hydroxyphenyloctanoyl CoA | 3 Hydroxyphenyloctanoyl CoA <-> H2O + Phenyl octa 2 enoyl CoA | cytosol | - | - | -
R hydroxy phenyl acyl CoA thioesterase  Phenyl C80 | 3 Hydroxyphenyloctanoyl CoA + H2O -> 3 Hydroxy 8 phenyloctanoic acid + Coenzyme A + H+ | cytosol | - | k141_21_269 | -
R 3 Hydroxyacid Acyl CoA Synthetase  Phenyl C80 | 3 Hydroxy 8 phenyloctanoic acid + ATP + Coenzyme A -> 3 Hydroxyphenyloctanoyl CoA + AMP + Diphosphate | cytosol | - | - | -
R  Hydroxyacyl CoANADP oxidoreductase | 3 Oxophenylnonanoyl CoA + H+ + Nicotinamide adenine dinucleotide phosphate - reduced <-> 3 Hydroxyphenylnonanoyl CoA + Nicotinamide adenine dinucleotide phosphate | cytosol | - | k141_26_12 | -
3 hydroxyacyl Coa dehydratase   3R  3 hydroxyphenylnonanoyl CoA | 3 Hydroxyphenylnonanoyl CoA <-> H2O + Phenyl nona 2 enoyl CoA | cytosol | - | - | -
R hydroxy phenyl acyl CoA thioesterase  Phenyl C90 | 3 Hydroxyphenylnonanoyl CoA + H2O -> 3 Hydroxy 9 phenylnonanoic acid + Coenzyme A + H+ | cytosol | - | k141_21_269 | -
R 3 Hydroxyacid Acyl CoA Synthetase  Phenyl C90 | 3 Hydroxy 9 phenylnonanoic acid + ATP + Coenzyme A -> 3 Hydroxyphenylnonanoyl CoA + AMP + Diphosphate | cytosol | - | - | -
R  Hydroxyacyl CoANADP oxidoreductase | 3 Oxo 6 acetylthiohexanoyl CoA + H+ + Nicotinamide adenine dinucleotide phosphate - reduced <-> 3 Hydroxy 6 acetylthiohexanoyl CoA + Nicotinamide adenine dinucleotide phosphate | cytosol | - | k141_26_12 | -
3 hydroxyacyl Coa dehydratase   3R  3 hydroxy 6 acetylthiohexanoyl CoA | 3 Hydroxy 6 acetylthiohexanoyl CoA <-> 6 acetylthiohex 2 enoyl CoA + H2O | cytosol | - | - | -
R hydroxy acetylthio acyl CoA thioesterase  Acetylthio C60 | 3 Hydroxy 6 acetylthiohexanoyl CoA + H2O -> 3 Hydroxy 6acetylthiohexanoic acid + Coenzyme A + H+ | cytosol | - | k141_21_269 | -
R 3 Hydroxyacid Acyl CoA Synthetase  Acetylthio C60 | 3 Hydroxy 6acetylthiohexanoic acid + ATP + Coenzyme A -> 3 Hydroxy 6 acetylthiohexanoyl CoA + AMP + Diphosphate | cytosol | - | - | -
R 3 Hydroxyacid Acyl CoA Synthetase  C160 | 3 Hydroxyhexadecanoic acid + ATP + Coenzyme A -> 3 Hydroxyhexadecanoyl CoA + AMP + Diphosphate | cytosol | - | - | -
R hydroxy acyl CoA thioesterase  C160 | 3 Hydroxyhexadecanoyl CoA + H2O -> 3 Hydroxyhexadecanoic acid + Coenzyme A + H+ | cytosol | - | k141_21_269 | -
R 3 Hydroxyacid Acyl CoA Synthetase  C50 | 3 Hydroxypentanoic acid + ATP + Coenzyme A -> 3 Hydroxpypentoyl CoA + AMP + Diphosphate | cytosol | - | - | -
R hydroxy acyl CoA thioesterase  C50 | 3 Hydroxpypentoyl CoA + H2O -> 3 Hydroxypentanoic acid + Coenzyme A + H+ | cytosol | - | k141_21_269 | -
R 3 Hydroxyacid Acyl CoA Synthetase  Acetylthio C40 | 3 Hydroxy 4 acetylthiobutanoic acid + ATP + Coenzyme A -> 3 Hydroxy 4 acetylthiobutanyl CoA + AMP + Diphosphate | cytosol | - | - | -
R hydroxy acetylthio acyl CoA thioesterase  Acetylthio C40 | 3 Hydroxy 4 acetylthiobutanyl CoA + H2O -> 3 Hydroxy 4 acetylthiobutanoic acid + Coenzyme A + H+ | cytosol | - | k141_21_269 | -

Genes: k141_21_269, k141_26_12